Pathway: Biosynthesis of secondary metabolites - Pendulispora rubella (part 1 of 3)
KEGG pathway prue01110
Organism: Pendulispora rubella (Prokaryotes > Bacteria > Myxococcota > Pendulispora)
Genes are placed on KEGG's reference pathway by orthology. The organism may not use every step.
Class: Pathway map

## Valine/isoleucine biosynthesis, pyruvate => valine / 2-oxobutanoate => isoleucine (module M00019, complete in this genome)
1. Pyruvate <=> (S)-2-Acetolactate. (S)-2-Acetolactate + CO2 <=> 2 Pyruvate (R00226, EC 2.2.1.6). Catalysed by acetolactate synthase I/II/III large subunit: LVJ94_16010, LVJ94_20880, ilvB (LVJ94_24000), LVJ94_24990, LVJ94_51420; acetolactate synthase I/III small subunit: ilvN (LVJ94_23995).
2. (S)-2-Acetolactate <=> 3-Hydroxy-3-methyl-2-oxobutanoic acid (R05071, EC 1.1.1.86). Catalysed by ketol-acid reductoisomerase: ilvC (LVJ94_23990), LVJ94_24005.
3. 3-Hydroxy-3-methyl-2-oxobutanoic acid <=> (R)-2,3-Dihydroxy-3-methylbutanoate. (R)-2,3-Dihydroxy-3-methylbutanoate + NADP+ <=> 3-Hydroxy-3-methyl-2-oxobutanoic acid + NADPH + H+ (R04440, EC 1.1.1.86). Catalysed by ketol-acid reductoisomerase: ilvC, LVJ94_24005.
  Alternative to steps 2-3: (S)-2-Acetolactate => (R)-2,3-Dihydroxy-3-methylbutanoate. (R)-2,3-Dihydroxy-3-methylbutanoate + NADP+ <=> (S)-2-Acetolactate + NADPH + H+ (R04439, EC 1.1.1.86). Catalysed by ketol-acid reductoisomerase: ilvC, LVJ94_24005.
4. (R)-2,3-Dihydroxy-3-methylbutanoate <=> 3-Methyl-2-oxobutanoic acid. (R)-2,3-Dihydroxy-3-methylbutanoate <=> 3-Methyl-2-oxobutanoic acid + H2O (R04441, EC 4.2.1.9). Catalysed by dihydroxy-acid dehydratase: ilvD (LVJ94_24010), ilvD (LVJ94_33205).
5. 3-Methyl-2-oxobutanoic acid <=> L-Valine. L-Valine + 2-Oxoglutarate <=> 3-Methyl-2-oxobutanoic acid + L-Glutamate (R01214, EC 2.6.1.42). Catalysed by branched-chain amino acid aminotransferase: LVJ94_02050, LVJ94_18935.
6. New starting compound: 2-Oxobutanoate <=> (S)-2-Aceto-2-hydroxybutanoate. Pyruvate + 2-Oxobutanoate <=> (S)-2-Aceto-2-hydroxybutanoate + CO2 (R08648, EC 2.2.1.6). Catalysed by acetolactate synthase I/II/III large subunit: LVJ94_16010, LVJ94_20880, ilvB, LVJ94_24990, LVJ94_51420; acetolactate synthase I/III small subunit: ilvN.
7. (S)-2-Aceto-2-hydroxybutanoate <=> (R)-3-Hydroxy-3-methyl-2-oxopentanoate (R05069, EC 1.1.1.86). Catalysed by ketol-acid reductoisomerase: ilvC, LVJ94_24005.
8. (R)-3-Hydroxy-3-methyl-2-oxopentanoate <=> (R)-2,3-Dihydroxy-3-methylpentanoate. (R)-2,3-Dihydroxy-3-methylpentanoate + NADP+ <=> (R)-3-Hydroxy-3-methyl-2-oxopentanoate + NADPH + H+ (R05068, EC 1.1.1.86). Catalysed by ketol-acid reductoisomerase: ilvC, LVJ94_24005.
9. (R)-2,3-Dihydroxy-3-methylpentanoate <=> (S)-3-Methyl-2-oxopentanoic acid. (R)-2,3-Dihydroxy-3-methylpentanoate <=> (S)-3-Methyl-2-oxopentanoic acid + H2O (R05070, EC 4.2.1.9). Catalysed by dihydroxy-acid dehydratase: ilvD.
10. (S)-3-Methyl-2-oxopentanoic acid <=> L-Isoleucine. L-Isoleucine + 2-Oxoglutarate <=> (S)-3-Methyl-2-oxopentanoic acid + L-Glutamate (R02199, EC 2.6.1.42). Catalysed by branched-chain amino acid aminotransferase: LVJ94_02050, LVJ94_18935.

## Histidine biosynthesis, PRPP => histidine (module M00026, complete in this genome)
1. 5-Phospho-alpha-D-ribose 1-diphosphate <=> 1-(5-Phospho-D-ribosyl)-ATP. 1-(5-Phospho-D-ribosyl)-ATP + Diphosphate <=> ATP + 5-Phospho-alpha-D-ribose 1-diphosphate (R01071, EC 2.4.2.17). Catalysed by ATP phosphoribosyltransferase: hisG (LVJ94_30655).
2. 1-(5-Phospho-D-ribosyl)-ATP <=> Phosphoribosyl-AMP. 1-(5-Phospho-D-ribosyl)-ATP + H2O <=> Phosphoribosyl-AMP + Diphosphate (R04035, EC 3.6.1.31). Catalysed by phosphoribosyl-AMP cyclohydrolase / phosphoribosyl-ATP pyrophosphohydrolase: hisIE (LVJ94_30620).
3. Phosphoribosyl-AMP <=> 5-(5-Phospho-D-ribosylaminoformimino)-1-(5-phosphoribosyl)-imidazole-4-carboxamide. Phosphoribosyl-AMP + H2O <=> 5-(5-Phospho-D-ribosylaminoformimino)-1-(5-phosphoribosyl)-imidazole-4-carboxamide (R04037, EC 3.5.4.19). Catalysed by phosphoribosyl-AMP cyclohydrolase / phosphoribosyl-ATP pyrophosphohydrolase: hisIE.
4. 5-(5-Phospho-D-ribosylaminoformimino)-1-(5-phosphoribosyl)-imidazole-4-carboxamide <=> N-(5'-Phospho-D-1'-ribulosylformimino)-5-amino-1-(5''-phospho-D-ribosyl)-4-imidazolecarboxamide (R04640, EC 5.3.1.16). Catalysed by phosphoribosylformimino-5-aminoimidazole carboxamide ribotide isomerase: hisA (LVJ94_30635).
5. N-(5'-Phospho-D-1'-ribulosylformimino)-5-amino-1-(5''-phospho-D-ribosyl)-4-imidazolecarboxamide <=> D-erythro-1-(Imidazol-4-yl)glycerol 3-phosphate. N-(5'-Phospho-D-1'-ribulosylformimino)-5-amino-1-(5''-phospho-D-ribosyl)-4-imidazolecarboxamide + L-Glutamine <=> D-erythro-1-(Imidazol-4-yl)glycerol 3-phosphate + 1-(5'-Phosphoribosyl)-5-amino-4-imidazolecarboxamide + L-Glutamate (R04558, EC 4.3.2.10). Catalysed by imidazole glycerol-phosphate synthase subunit HisF: LVJ94_14270, hisF (LVJ94_30625); imidazole glycerol-phosphate synthase subunit HisH: hisH (LVJ94_14265), hisH (LVJ94_30640).
6. D-erythro-1-(Imidazol-4-yl)glycerol 3-phosphate <=> 3-(Imidazol-4-yl)-2-oxopropyl phosphate. D-erythro-1-(Imidazol-4-yl)glycerol 3-phosphate <=> 3-(Imidazol-4-yl)-2-oxopropyl phosphate + H2O (R03457, EC 4.2.1.19). Catalysed by imidazoleglycerol-phosphate dehydratase: LVJ94_30630.
7. 3-(Imidazol-4-yl)-2-oxopropyl phosphate <=> L-Histidinol phosphate. L-Histidinol phosphate + 2-Oxoglutarate <=> 3-(Imidazol-4-yl)-2-oxopropyl phosphate + L-Glutamate (R03243, EC 2.6.1.9). Catalysed by histidinol-phosphate aminotransferase: LVJ94_30645.
8. L-Histidinol phosphate <=> L-Histidinol. L-Histidinol phosphate + H2O <=> L-Histidinol + Orthophosphate (R03013, EC 3.1.3.15). Catalysed by histidinol-phosphatase: hisN (LVJ94_14685).
9. L-Histidinol <=> L-Histidinal. L-Histidinol + NAD+ <=> L-Histidinal + NADH + H+ (R03012, EC 1.1.1.23). Catalysed by histidinol dehydrogenase: hisD (LVJ94_30650).
10. L-Histidinal <=> L-Histidine. L-Histidinal + H2O + NAD+ <=> L-Histidine + NADH + H+ (R01163, EC 1.1.1.23). Catalysed by histidinol dehydrogenase: hisD.

## Heme biosynthesis, plants and bacteria, glutamate => heme (module M00121, complete in this genome)
1. L-Glutamate <=> L-Glutamyl-tRNA(Glu). tRNA(Glu) + L-Glutamate + ATP <=> L-Glutamyl-tRNA(Glu) + Diphosphate + AMP (R05578, EC 6.1.1.17). Catalysed by glutamyl-tRNA synthetase: gltX (LVJ94_42235), gluQRS (LVJ94_45580).
2. L-Glutamyl-tRNA(Glu) <=> (S)-4-Amino-5-oxopentanoate. L-Glutamyl-tRNA(Glu) + NADPH + H+ <=> (S)-4-Amino-5-oxopentanoate + tRNA(Glu) + NADP+ (R04109, EC 1.2.1.70). Catalysed by glutamyl-tRNA reductase: hemA (LVJ94_40855).
3. (S)-4-Amino-5-oxopentanoate <=> 5-Aminolevulinate. 5-Aminolevulinate <=> (S)-4-Amino-5-oxopentanoate (R02272, EC 5.4.3.8). Catalysed by glutamate-1-semialdehyde 2,1-aminomutase: hemL (LVJ94_09100), LVJ94_10610, LVJ94_14280, LVJ94_25485.
4. 5-Aminolevulinate <=> Porphobilinogen. 2 5-Aminolevulinate <=> Porphobilinogen + 2 H2O (R00036, EC 4.2.1.24). Catalysed by porphobilinogen synthase: hemB (LVJ94_35490), hemB (LVJ94_49995).
5. Porphobilinogen <=> Hydroxymethylbilane. 4 Porphobilinogen + H2O <=> Hydroxymethylbilane + 4 Ammonia (R00084, EC 2.5.1.61). Catalysed by hydroxymethylbilane synthase: hemC (LVJ94_40850).
6. Hydroxymethylbilane <=> Uroporphyrinogen III. Hydroxymethylbilane <=> Uroporphyrinogen III + H2O (R03165, EC 4.2.1.75). Catalysed by uroporphyrinogen-III synthase: LVJ94_11140; uroporphyrinogen III methyltransferase / synthase: LVJ94_35485.
7. Uroporphyrinogen III <=> Coproporphyrinogen III. Uroporphyrinogen III <=> Coproporphyrinogen III + 4 CO2 (R03197, EC 4.1.1.37). Catalysed by uroporphyrinogen decarboxylase: hemE (LVJ94_12955).
8. Coproporphyrinogen III <=> Protoporphyrinogen IX. Coproporphyrinogen III + 2 S-Adenosyl-L-methionine <=> Protoporphyrinogen IX + 2 CO2 + 2 L-Methionine + 2 5'-Deoxyadenosine (R06895, EC 1.3.98.3). Catalysed by oxygen-independent coproporphyrinogen III oxidase: LVJ94_01055.
9. Protoporphyrinogen IX => Protoporphyrin. Protoporphyrinogen IX + 3 Oxygen <=> Protoporphyrin + 3 Hydrogen peroxide (R03222, EC 1.3.3.4). Catalysed by protoporphyrinogen/coproporphyrinogen III oxidase: hemG (LVJ94_12965). Alternatively: Protoporphyrinogen IX + 3 Acceptor <=> Protoporphyrin + 3 Reduced acceptor (R12605, EC 1.3.99.-). Catalysed by protoporphyrinogen IX oxidase: LVJ94_10735.
10. Protoporphyrin <=> Heme. Protoporphyrin + Fe2+ <=> Heme + 2 H+ (R00310, EC 4.98.1.1). Catalysed by protoporphyrin/coproporphyrin ferrochelatase: hemH (LVJ94_12960).

## Tryptophan biosynthesis, chorismate => tryptophan (module M00023, complete in this genome)
1. Chorismate <=> Anthranilate. Chorismate + Ammonia <=> Anthranilate + Pyruvate + H2O (R00985, EC 4.1.3.27). Catalysed by anthranilate synthase component I: LVJ94_40430; anthranilate synthase: LVJ94_28625. Alternatively: Chorismate + L-Glutamine <=> Anthranilate + Pyruvate + L-Glutamate (R00986, EC 4.1.3.27). Catalysed by anthranilate synthase component I: LVJ94_40430; anthranilate synthase: LVJ94_28625.
2. Anthranilate <=> N-(5-Phospho-D-ribosyl)anthranilate. N-(5-Phospho-D-ribosyl)anthranilate + Diphosphate <=> Anthranilate + 5-Phospho-alpha-D-ribose 1-diphosphate (R01073, EC 2.4.2.18). Catalysed by anthranilate phosphoribosyltransferase: trpD (LVJ94_30735).
3. N-(5-Phospho-D-ribosyl)anthranilate <=> 1-(2-Carboxyphenylamino)-1-deoxy-D-ribulose 5-phosphate (R03509, EC 5.3.1.24). Catalysed by phosphoribosylanthranilate isomerase: LVJ94_20940.
4. 1-(2-Carboxyphenylamino)-1-deoxy-D-ribulose 5-phosphate <=> Indoleglycerol phosphate. 1-(2-Carboxyphenylamino)-1-deoxy-D-ribulose 5-phosphate <=> Indoleglycerol phosphate + CO2 + H2O (R03508, EC 4.1.1.48). Catalysed by indole-3-glycerol phosphate synthase: LVJ94_30740.
5. Indoleglycerol phosphate <=> L-Tryptophan. L-Serine + Indoleglycerol phosphate <=> L-Tryptophan + D-Glyceraldehyde 3-phosphate + H2O (R02722, EC 4.2.1.20). Catalysed by tryptophan synthase alpha chain: trpA (LVJ94_19560); tryptophan synthase beta chain: trpB (LVJ94_19565).

## Glyoxylate cycle (module M00012, complete in this genome)
1. Acetyl-CoA + Oxaloacetate <=> Citrate. Citrate + CoA <=> Acetyl-CoA + H2O + Oxaloacetate (R00351, EC 2.3.3.1, 2.3.3.5). Catalysed by citrate synthase: LVJ94_11720, LVJ94_11725, LVJ94_52555; 2-methylcitrate synthase: prpC (LVJ94_34095).
2. Citrate <=> cis-Aconitate. Citrate <=> cis-Aconitate + H2O (R01325, EC 4.2.1.3). Catalysed by aconitate hydratase A / 2-methylisocitrate dehydratase: acnA (LVJ94_41055).
3. cis-Aconitate <=> Isocitrate. Isocitrate <=> cis-Aconitate + H2O (R01900, EC 4.2.1.3). Catalysed by aconitate hydratase A / 2-methylisocitrate dehydratase: acnA.
4. Isocitrate <=> Glyoxylate. Isocitrate <=> Succinate + Glyoxylate (R00479, EC 4.1.3.1). Catalysed by isocitrate/methylisocitrate lyase: aceA (LVJ94_16825).
5. Acetyl-CoA + Glyoxylate <=> (S)-Malate. (S)-Malate + CoA <=> Acetyl-CoA + H2O + Glyoxylate (R00472, EC 2.3.3.9). Catalysed by malate synthase: aceB (LVJ94_16820).
6. (S)-Malate <=> Oxaloacetate. (S)-Malate + NAD+ <=> Oxaloacetate + NADH + H+ (R00342, EC 1.1.1.37). Catalysed by malate dehydrogenase: mdh (LVJ94_12505).

## Threonine biosynthesis, aspartate => homoserine => threonine (module M00018, complete in this genome)
1. L-Aspartate <=> 4-Phospho-L-aspartate. ATP + L-Aspartate <=> ADP + 4-Phospho-L-aspartate (R00480, EC 2.7.2.4). Catalysed by aspartate kinase: LVJ94_18715, LVJ94_41110.
2. 4-Phospho-L-aspartate <=> L-Aspartate 4-semialdehyde. L-Aspartate 4-semialdehyde + Orthophosphate + NADP+ <=> 4-Phospho-L-aspartate + NADPH + H+ (R02291, EC 1.2.1.11). Catalysed by aspartate-semialdehyde dehydrogenase: LVJ94_00065.
3. L-Aspartate 4-semialdehyde <=> L-Homoserine. L-Homoserine + NAD+ <=> L-Aspartate 4-semialdehyde + NADH + H+ (R01773, EC 1.1.1.3). Catalysed by homoserine dehydrogenase: LVJ94_15340. Alternatively: L-Homoserine + NADP+ <=> L-Aspartate 4-semialdehyde + NADPH + H+ (R01775, EC 1.1.1.3). Catalysed by homoserine dehydrogenase: LVJ94_15340.
4. L-Homoserine <=> O-Phospho-L-homoserine. ATP + L-Homoserine <=> ADP + O-Phospho-L-homoserine (R01771, EC 2.7.1.39). Catalysed by homoserine kinase type II: LVJ94_10870.
5. O-Phospho-L-homoserine <=> L-Threonine. O-Phospho-L-homoserine + H2O <=> L-Threonine + Orthophosphate (R01466, EC 4.2.3.1). Catalysed by threonine synthase: thrC (LVJ94_01570), thrC (LVJ94_11090), LVJ94_30050, LVJ94_30065.

## Leucine biosynthesis, 2-oxoisovalerate => 2-oxoisocaproate (module M00432, complete in this genome)
1. 3-Methyl-2-oxobutanoic acid + Acetyl-CoA <=> alpha-Isopropylmalate. alpha-Isopropylmalate + CoA <=> Acetyl-CoA + 3-Methyl-2-oxobutanoic acid + H2O (R01213, EC 2.3.3.13). Catalysed by 2-isopropylmalate synthase: LVJ94_23985, LVJ94_29325, LVJ94_48230.
2. alpha-Isopropylmalate <=> (2R,3S)-3-Isopropylmalate. alpha-Isopropylmalate <=> 2-Isopropylmaleate + H2O (R03968, EC 4.2.1.33). Catalysed by 3-isopropylmalate/(R)-2-methylmalate dehydratase large subunit: leuC (LVJ94_23980); 3-isopropylmalate/(R)-2-methylmalate dehydratase small subunit: leuD (LVJ94_23975). Then: (2R,3S)-3-Isopropylmalate <=> 2-Isopropylmaleate + H2O (R04001, EC 4.2.1.33). Catalysed by 3-isopropylmalate/(R)-2-methylmalate dehydratase large subunit: leuC; 3-isopropylmalate/(R)-2-methylmalate dehydratase small subunit: leuD.
3. (2R,3S)-3-Isopropylmalate => 4-Methyl-2-oxopentanoate. (2R,3S)-3-Isopropylmalate + NAD+ <=> (2S)-2-Isopropyl-3-oxosuccinate + NADH + H+ (R04426, EC 1.1.1.85). Catalysed by 3-isopropylmalate dehydrogenase: leuB (LVJ94_23970), LVJ94_43045. Then: 4-Methyl-2-oxopentanoate + CO2 <=> (2S)-2-Isopropyl-3-oxosuccinate (R01652). Non-enzymatic.

## C10-C20 isoprenoid biosynthesis, bacteria (module M00364, complete in this genome)
1. Dimethylallyl diphosphate + Isopentenyl diphosphate <=> Geranyl diphosphate. Dimethylallyl diphosphate + Isopentenyl diphosphate <=> Diphosphate + Geranyl diphosphate (R01658, EC 2.5.1.1). Catalysed by geranylgeranyl diphosphate synthase, type I: LVJ94_01765, LVJ94_20030, LVJ94_20920, LVJ94_29315; geranylgeranyl diphosphate synthase, type II: LVJ94_01690.
2. Geranyl diphosphate + Isopentenyl diphosphate <=> trans,trans-Farnesyl diphosphate. Geranyl diphosphate + Isopentenyl diphosphate <=> Diphosphate + trans,trans-Farnesyl diphosphate (R02003, EC 2.5.1.10). Catalysed by geranylgeranyl diphosphate synthase, type I: LVJ94_01765, LVJ94_20030, LVJ94_20920, LVJ94_29315; geranylgeranyl diphosphate synthase, type II: LVJ94_01690.
3. trans,trans-Farnesyl diphosphate + Isopentenyl diphosphate <=> Geranylgeranyl diphosphate. trans,trans-Farnesyl diphosphate + Isopentenyl diphosphate <=> Diphosphate + Geranylgeranyl diphosphate (R02061, EC 2.5.1.29). Catalysed by geranylgeranyl diphosphate synthase, type I: LVJ94_01765, LVJ94_20030, LVJ94_20920, LVJ94_29315; geranylgeranyl diphosphate synthase, type II: LVJ94_01690.

## Cysteine biosynthesis, serine => cysteine (module M00021, complete in this genome)
1. L-Serine <=> O-Acetyl-L-serine. L-Serine + Acetyl-CoA <=> O-Acetyl-L-serine + CoA (R00586, EC 2.3.1.30). Catalysed by serine O-acetyltransferase: cysE (LVJ94_04740).
2. O-Acetyl-L-serine + Hydrogen sulfide <=> L-Cysteine. O-Acetyl-L-serine + Hydrogen sulfide <=> L-Cysteine + Acetate (R00897, EC 2.5.1.47). Catalysed by cysteine synthase: LVJ94_52900.

## Riboflavin biosynthesis, plants and bacteria, GTP => riboflavin/FMN/FAD (module M00125, partly present)
1. GTP <=> 2,5-Diamino-6-(5-phospho-D-ribosylamino)pyrimidin-4(3H)-one. GTP + 4 H2O <=> Formate + 2,5-Diamino-6-(5-phospho-D-ribosylamino)pyrimidin-4(3H)-one + 2 Orthophosphate (R00425, EC 3.5.4.25). Catalysed by GTP cyclohydrolase II: ribA (LVJ94_38995); 3,4-dihydroxy 2-butanone 4-phosphate synthase / GTP cyclohydrolase II: ribB (LVJ94_35520).
2. 2,5-Diamino-6-(5-phospho-D-ribosylamino)pyrimidin-4(3H)-one <=> 5-Amino-6-(5'-phosphoribosylamino)uracil. 2,5-Diamino-6-(5-phospho-D-ribosylamino)pyrimidin-4(3H)-one + H2O <=> 5-Amino-6-(5'-phosphoribosylamino)uracil + Ammonia (R03459, EC 3.5.4.26). Catalysed by diaminohydroxyphosphoribosylaminopyrimidine deaminase / 5-amino-6-(5-phosphoribosylamino)uracil reductase: ribD (LVJ94_12730).
3. 5-Amino-6-(5'-phosphoribosylamino)uracil <=> 5-Amino-6-(5'-phospho-D-ribitylamino)uracil. 5-Amino-6-(5'-phospho-D-ribitylamino)uracil + NADP+ <=> 5-Amino-6-(5'-phosphoribosylamino)uracil + NADPH + H+ (R03458, EC 1.1.1.193). Catalysed by diaminohydroxyphosphoribosylaminopyrimidine deaminase / 5-amino-6-(5-phosphoribosylamino)uracil reductase: ribD.
4. 5-Amino-6-(5'-phospho-D-ribitylamino)uracil <=> 5-Amino-6-(1-D-ribitylamino)uracil. Reaction R07280. No gene is listed for this step.
5. New starting compound: D-Ribulose 5-phosphate <=> L-3,4-Dihydroxybutan-2-one 4-phosphate. D-Ribulose 5-phosphate <=> L-3,4-Dihydroxybutan-2-one 4-phosphate + Formate (R07281, EC 4.1.99.12). Catalysed by 3,4-dihydroxy 2-butanone 4-phosphate synthase / GTP cyclohydrolase II: ribB.
6. 5-Amino-6-(1-D-ribitylamino)uracil + L-3,4-Dihydroxybutan-2-one 4-phosphate <=> 6,7-Dimethyl-8-(D-ribityl)lumazine. 5-Amino-6-(1-D-ribitylamino)uracil + L-3,4-Dihydroxybutan-2-one 4-phosphate <=> 6,7-Dimethyl-8-(D-ribityl)lumazine + 2 H2O + Orthophosphate (R04457, EC 2.5.1.78). Catalysed by 6,7-dimethyl-8-ribityllumazine synthase: ribH (LVJ94_35525).
7. 6,7-Dimethyl-8-(D-ribityl)lumazine <=> Riboflavin. 2 6,7-Dimethyl-8-(D-ribityl)lumazine <=> Riboflavin + 5-Amino-6-(1-D-ribitylamino)uracil (R00066, EC 2.5.1.9). Catalysed by riboflavin synthase: LVJ94_35515.
8. Riboflavin <=> FMN. ATP + Riboflavin <=> ADP + FMN (R00549, EC 2.7.1.26). Catalysed by riboflavin kinase / FMN adenylyltransferase: LVJ94_38980.
9. FMN <=> FAD. ATP + FMN <=> Diphosphate + FAD (R00161, EC 2.7.7.2). Catalysed by riboflavin kinase / FMN adenylyltransferase: LVJ94_38980.

## Lysine biosynthesis, DAP aminotransferase pathway, aspartate => lysine (module M00527, partly present)
1. L-Aspartate <=> 4-Phospho-L-aspartate. Reaction R00480 (LVJ94_18715, LVJ94_41110), as in step 1 of module M00018.
2. 4-Phospho-L-aspartate <=> L-Aspartate 4-semialdehyde. Reaction R02291 (LVJ94_00065), as in step 2 of module M00018.
3. L-Aspartate 4-semialdehyde <=> (2S,4S)-4-Hydroxy-2,3,4,5-tetrahydrodipicolinate. L-Aspartate 4-semialdehyde + Pyruvate <=> (2S,4S)-4-Hydroxy-2,3,4,5-tetrahydrodipicolinate + H2O (R10147, EC 4.3.3.7). Catalysed by 4-hydroxy-tetrahydrodipicolinate synthase: LVJ94_06715, LVJ94_14315, dapA (LVJ94_52340).
4. (2S,4S)-4-Hydroxy-2,3,4,5-tetrahydrodipicolinate <=> 2,3,4,5-Tetrahydrodipicolinate. 2,3,4,5-Tetrahydrodipicolinate + NAD+ + H2O <=> (2S,4S)-4-Hydroxy-2,3,4,5-tetrahydrodipicolinate + NADH + H+ (R04198, EC 1.17.1.8). Catalysed by 4-hydroxy-tetrahydrodipicolinate reductase: dapB (LVJ94_04800), dapB (LVJ94_52345). Alternatively: 2,3,4,5-Tetrahydrodipicolinate + NADP+ + H2O <=> (2S,4S)-4-Hydroxy-2,3,4,5-tetrahydrodipicolinate + NADPH + H+ (R04199, EC 1.17.1.8). Catalysed by 4-hydroxy-tetrahydrodipicolinate reductase: dapB.
5. 2,3,4,5-Tetrahydrodipicolinate <=> LL-2,6-Diaminoheptanedioate. Reaction R07613. No gene is listed for this step.
6. LL-2,6-Diaminoheptanedioate <=> meso-2,6-Diaminoheptanedioate (R02735, EC 5.1.1.7). Catalysed by diaminopimelate epimerase: dapF (LVJ94_47040).
7. meso-2,6-Diaminoheptanedioate <=> L-Lysine. meso-2,6-Diaminoheptanedioate <=> L-Lysine + CO2 (R00451, EC 4.1.1.20). Catalysed by diaminopimelate decarboxylase: LVJ94_07455, lysA (LVJ94_09855), LVJ94_50420.

## Menaquinone biosynthesis, chorismate (+ polyprenyl-PP) => menaquinol (module M00116, partly present)
1. Chorismate <=> Isochorismate (R01717, EC 5.4.4.2). Catalysed by menaquinone-specific isochorismate synthase: LVJ94_30460.
2. Isochorismate <=> 2-Succinyl-5-enolpyruvyl-6-hydroxy-3-cyclohexene-1-carboxylate. Isochorismate + 2-Oxoglutarate <=> 2-Succinyl-5-enolpyruvyl-6-hydroxy-3-cyclohexene-1-carboxylate + CO2 (R08165, EC 2.2.1.9). Catalysed by 2-succinyl-5-enolpyruvyl-6-hydroxy-3-cyclohexene-1-carboxylate synthase: menD (LVJ94_30445).
3. 2-Succinyl-5-enolpyruvyl-6-hydroxy-3-cyclohexene-1-carboxylate <=> (1R,6R)-6-Hydroxy-2-succinylcyclohexa-2,4-diene-1-carboxylate. 2-Succinyl-5-enolpyruvyl-6-hydroxy-3-cyclohexene-1-carboxylate <=> (1R,6R)-6-Hydroxy-2-succinylcyclohexa-2,4-diene-1-carboxylate + Pyruvate (R08166, EC 4.2.99.20). Catalysed by 2-succinyl-6-hydroxy-2,4-cyclohexadiene-1-carboxylate synthase: menH (LVJ94_30455).
4. (1R,6R)-6-Hydroxy-2-succinylcyclohexa-2,4-diene-1-carboxylate <=> 2-Succinylbenzoate. 2-Succinylbenzoate + H2O <=> (1R,6R)-6-Hydroxy-2-succinylcyclohexa-2,4-diene-1-carboxylate (R04031, EC 4.2.1.113). Catalysed by o-succinylbenzoate synthase: LVJ94_30450.
5. 2-Succinylbenzoate <=> 2-Succinylbenzoyl-CoA. ATP + 2-Succinylbenzoate + CoA <=> AMP + Diphosphate + 2-Succinylbenzoyl-CoA (R04030, EC 6.2.1.26). Catalysed by o-succinylbenzoate---CoA ligase: LVJ94_30440.
6. 2-Succinylbenzoyl-CoA <=> 1,4-Dihydroxy-2-naphthoyl-CoA. 2-Succinylbenzoyl-CoA <=> 1,4-Dihydroxy-2-naphthoyl-CoA + H2O (R07263, EC 4.1.3.36). Catalysed by naphthoate synthase: LVJ94_30435.
7. 1,4-Dihydroxy-2-naphthoyl-CoA <=> 1,4-Dihydroxy-2-naphthoate. Reaction R07262. No gene is listed for this step.
8. 1,4-Dihydroxy-2-naphthoate + all-trans-Polyprenyl diphosphate <=> Demethylmenaquinol. Reaction R10757. No gene is listed for this step.
9. Demethylmenaquinol <=> Menaquinol. Demethylmenaquinol + S-Adenosyl-L-methionine <=> Menaquinol + S-Adenosyl-L-homocysteine (R09736, EC 2.1.1.163). Catalysed by demethylmenaquinone methyltransferase / 2-methoxy-6-polyprenyl-1,4-benzoquinol methylase: LVJ94_36195.

## Siroheme biosynthesis, glutamyl-tRNA => siroheme (module M00846, partly present)
1. L-Glutamyl-tRNA(Glu) <=> (S)-4-Amino-5-oxopentanoate. Reaction R04109 (hemA), as in step 2 of module M00121.
2. (S)-4-Amino-5-oxopentanoate <=> 5-Aminolevulinate. Reaction R02272 (hemL, LVJ94_10610, LVJ94_14280, LVJ94_25485), as in step 3 of module M00121.
3. 5-Aminolevulinate <=> Porphobilinogen. Reaction R00036 (hemB), as in step 4 of module M00121.
4. Porphobilinogen <=> Hydroxymethylbilane. Reaction R00084 (hemC), as in step 5 of module M00121.
5. Hydroxymethylbilane <=> Uroporphyrinogen III. Reaction R03165 (LVJ94_11140, LVJ94_35485), as in step 6 of module M00121.
6. Uroporphyrinogen III <=> Precorrin 2. 2 S-Adenosyl-L-methionine + Uroporphyrinogen III <=> 2 S-Adenosyl-L-homocysteine + Precorrin 2 (R03194, EC 2.1.1.107). Catalysed by uroporphyrin-III C-methyltransferase: cobA (LVJ94_11020); uroporphyrinogen III methyltransferase / synthase: LVJ94_35485.
7. Precorrin 2 <=> Sirohydrochlorin. Precorrin 2 + NAD+ <=> Sirohydrochlorin + NADH + H+ (R03947, EC 1.3.1.76). Catalysed by precorrin-2 dehydrogenase: LVJ94_11050.
8. Sirohydrochlorin <=> Siroheme. Reaction R02864. No gene is listed for this step.

## Shikimate pathway, phosphoenolpyruvate + erythrose-4P => chorismate (module M00022, partly present)
1. Phosphoenolpyruvate + D-Erythrose 4-phosphate <=> 2-Dehydro-3-deoxy-D-arabino-heptonate 7-phosphate. Phosphoenolpyruvate + D-Erythrose 4-phosphate + H2O <=> 2-Dehydro-3-deoxy-D-arabino-heptonate 7-phosphate + Orthophosphate (R01826, EC 2.5.1.54). Catalysed by 3-deoxy-7-phosphoheptulonate synthase: LVJ94_04035, LVJ94_08840; 3-deoxy-7-phosphoheptulonate synthase: LVJ94_10075, aroF (LVJ94_41920).
2. 2-Dehydro-3-deoxy-D-arabino-heptonate 7-phosphate <=> 3-Dehydroquinate. 2-Dehydro-3-deoxy-D-arabino-heptonate 7-phosphate <=> 3-Dehydroquinate + Orthophosphate (R03083, EC 4.2.3.4). Catalysed by 3-dehydroquinate synthase: LVJ94_52790; shikimate kinase / 3-dehydroquinate synthase: aroB (LVJ94_47050).
3. 3-Dehydroquinate <=> 3-Dehydroshikimate. 3-Dehydroquinate <=> 3-Dehydroshikimate + H2O (R03084, EC 4.2.1.10). Catalysed by 3-dehydroquinate dehydratase II: LVJ94_15495.
4. 3-Dehydroshikimate <=> Shikimate. Reaction R02413. No gene is listed for this step.
5. Shikimate <=> Shikimate 3-phosphate. ATP + Shikimate <=> ADP + Shikimate 3-phosphate (R02412, EC 2.7.1.71). Catalysed by shikimate kinase / 3-dehydroquinate synthase: aroB.
6. Shikimate 3-phosphate <=> 5-O-(1-Carboxyvinyl)-3-phosphoshikimate. Phosphoenolpyruvate + Shikimate 3-phosphate <=> Orthophosphate + 5-O-(1-Carboxyvinyl)-3-phosphoshikimate (R03460, EC 2.5.1.19). Catalysed by 3-phosphoshikimate 1-carboxyvinyltransferase: aroA (LVJ94_22985).
7. 5-O-(1-Carboxyvinyl)-3-phosphoshikimate <=> Chorismate. 5-O-(1-Carboxyvinyl)-3-phosphoshikimate <=> Chorismate + Orthophosphate (R01714, EC 4.2.3.5). Catalysed by chorismate synthase: aroC (LVJ94_31380).

## C5 isoprenoid biosynthesis, mevalonate pathway (module M00095, partly present)
1. Acetyl-CoA <=> Acetoacetyl-CoA. 2 Acetyl-CoA <=> CoA + Acetoacetyl-CoA (R00238, EC 2.3.1.16, 2.3.1.9). Catalysed by acetyl-CoA C-acetyltransferase: LVJ94_31360, LVJ94_46470; acetyl-CoA acyltransferase: LVJ94_10315, LVJ94_15760, LVJ94_25505, fadI (LVJ94_45780).
2. Acetoacetyl-CoA + Acetyl-CoA <=> (S)-3-Hydroxy-3-methylglutaryl-CoA. (S)-3-Hydroxy-3-methylglutaryl-CoA + CoA <=> Acetyl-CoA + H2O + Acetoacetyl-CoA (R01978, EC 2.3.3.10). Catalysed by hydroxymethylglutaryl-CoA synthase: LVJ94_20005, LVJ94_29345.
3. (S)-3-Hydroxy-3-methylglutaryl-CoA <=> (R)-Mevalonate. Reaction R02082. No gene is listed for this step.
4. (R)-Mevalonate <=> (R)-5-Phosphomevalonate. ATP + (R)-Mevalonate <=> ADP + (R)-5-Phosphomevalonate (R02245, EC 2.7.1.36). Catalysed by mevalonate kinase: mvk (LVJ94_20015), mvk (LVJ94_20915).
5. (R)-5-Phosphomevalonate <=> (R)-5-Diphosphomevalonate. ATP + (R)-5-Phosphomevalonate <=> ADP + (R)-5-Diphosphomevalonate (R03245, EC 2.7.4.2). Catalysed by phosphomevalonate kinase: LVJ94_20035, LVJ94_20905.
6. (R)-5-Diphosphomevalonate <=> Isopentenyl diphosphate. ATP + (R)-5-Diphosphomevalonate <=> ADP + Orthophosphate + Isopentenyl diphosphate + CO2 (R01121, EC 4.1.1.33). Catalysed by diphosphomevalonate decarboxylase: mvaD (LVJ94_20000), mvaD (LVJ94_20910).
7. Isopentenyl diphosphate <=> Dimethylallyl diphosphate (R01123, EC 5.3.3.2). Catalysed by isopentenyl-diphosphate Delta-isomerase: fni (LVJ94_20010), fni (LVJ94_20925).

## C5 isoprenoid biosynthesis, mevalonate pathway, archaea (module M00849, partly present)
1. Acetyl-CoA <=> Acetoacetyl-CoA. Reaction R00238 (LVJ94_31360, LVJ94_46470, LVJ94_10315, LVJ94_15760, LVJ94_25505, fadI), as in step 1 of module M00095.
2. Acetoacetyl-CoA + Acetyl-CoA <=> (S)-3-Hydroxy-3-methylglutaryl-CoA. Reaction R01978 (LVJ94_20005, LVJ94_29345), as in step 2 of module M00095.
3. (S)-3-Hydroxy-3-methylglutaryl-CoA <=> (R)-Mevalonate. (R)-Mevalonate + CoA + 2 NAD+ <=> (S)-3-Hydroxy-3-methylglutaryl-CoA + 2 NADH + 2 H+ (R02081, EC 1.1.1.88). Catalysed by hydroxymethylglutaryl-CoA reductase: LVJ94_20020, LVJ94_20900, LVJ94_40325.
4. (R)-Mevalonate <=> (R)-5-Phosphomevalonate. Reaction R02245 (mvk), as in step 4 of module M00095.
5. (R)-5-Phosphomevalonate <=> trans-Anhydromevalonate 5-phosphate. Reaction R12894. No gene is listed for this step.
6. trans-Anhydromevalonate 5-phosphate <=> Isopentenyl phosphate. trans-Anhydromevalonate 5-phosphate <=> Isopentenyl phosphate + CO2 (R12895, EC 4.1.1.126). Catalysed by flavin prenyltransferase: LVJ94_36190.
7. From the product of step 3: (R)-Mevalonate <=> (R)-Mevalonate 3-phosphate. Reaction R10779. No gene is listed for this step.
8. (R)-Mevalonate 3-phosphate <=> (R)-Mevalonate 3,5-bisphosphate. Reaction R10780. No gene is listed for this step.
9. (R)-Mevalonate 3,5-bisphosphate <=> Isopentenyl phosphate. Reaction R10781. No gene is listed for this step.
10. Isopentenyl phosphate <=> Isopentenyl diphosphate. Reaction R10093. No gene is listed for this step.
11. Isopentenyl diphosphate <=> Dimethylallyl diphosphate. Reaction R01123 (fni), as in step 7 of module M00095.

## Trehalose biosynthesis, D-glucose-1P => trehalose (module M00565, partly present)
1. D-Glucose 1-phosphate <=> ADP-glucose. ATP + D-Glucose 1-phosphate <=> Diphosphate + ADP-glucose (R00948, EC 2.7.7.27). Catalysed by glucose-1-phosphate adenylyltransferase: glgC (LVJ94_04845).
2. ADP-glucose <=> Amylose. ADP-glucose + Amylose <=> ADP + Amylose (R02421, EC 2.4.1.21). Catalysed by starch synthase: LVJ94_10810, glgA (LVJ94_16685).
3. Amylose <=> Starch (R02110, EC 2.4.1.18). Catalysed by 1,4-alpha-glucan branching enzyme: glgB (LVJ94_05570); 1,4-alpha-glucan branching enzyme: LVJ94_52335.
4. Starch <=> Maltodextrin. Starch + n H2O <=> (n+1) Maltodextrin (R11261, EC 3.2.1.68). Catalysed by isoamylase: glgX (LVJ94_13390).
5. Maltodextrin <=> 1-alpha-D-[(1->4)-alpha-D-Glucosyl](n-1)-alpha-D-glucopyranoside. Reaction R01824. No gene is listed for this step.
6. 1-alpha-D-[(1->4)-alpha-D-Glucosyl](n-1)-alpha-D-glucopyranoside <=> alpha,alpha-Trehalose. 1-alpha-D-[(1->4)-alpha-D-Glucosyl](n-1)-alpha-D-glucopyranoside + H2O <=> alpha,alpha-Trehalose + Maltodextrin (R11256, EC 3.2.1.141). Catalysed by maltooligosyltrehalose trehalohydrolase: treZ (LVJ94_07330), treZ (LVJ94_20440).

## Ornithine-ammonia cycle (module M00978, partly present)
1. Ammonia <=> L-Glutamine. ATP + L-Glutamate + Ammonia <=> ADP + Orthophosphate + L-Glutamine (R00253, EC 6.3.1.2). Catalysed by glutamine synthetase: glnA (LVJ94_37150), LVJ94_46715, LVJ94_46830.
2. L-Glutamine <=> Carbamoyl phosphate. 2 ATP + L-Glutamine + HCO3- + H2O <=> 2 ADP + Orthophosphate + L-Glutamate + Carbamoyl phosphate (R00575, EC 6.3.5.5). Catalysed by carbamoyl-phosphate synthase large subunit: carB (LVJ94_42540), LVJ94_50415; carbamoyl-phosphate synthase small subunit: carA (LVJ94_15960).
3. Carbamoyl phosphate <=> L-Citrulline. Carbamoyl phosphate + L-Ornithine <=> Orthophosphate + L-Citrulline (R01398, EC 2.1.3.3). Catalysed by ornithine carbamoyltransferase: argF (LVJ94_45935).
4. L-Citrulline <=> N-(L-Arginino)succinate. ATP + L-Citrulline + L-Aspartate <=> AMP + Diphosphate + N-(L-Arginino)succinate (R01954, EC 6.3.4.5). Catalysed by argininosuccinate synthase: LVJ94_17075, argG (LVJ94_43735).
5. N-(L-Arginino)succinate <=> L-Arginine. N-(L-Arginino)succinate <=> Fumarate + L-Arginine (R01086, EC 4.3.2.1). Catalysed by argininosuccinate lyase: argH (LVJ94_17070), argH (LVJ94_17085), argH (LVJ94_45940).
6. L-Arginine <=> CO2 + Ammonia. Reaction R13308. No gene is listed for this step.

## Pantothenate biosynthesis, valine/L-aspartate => pantothenate (module M00119, partly present)
1. L-Valine <=> 3-Methyl-2-oxobutanoic acid. Reaction R01214 (LVJ94_02050, LVJ94_18935), as in step 5 of module M00019.
2. 3-Methyl-2-oxobutanoic acid <=> 2-Dehydropantoate. 5,10-Methylenetetrahydrofolate + 3-Methyl-2-oxobutanoic acid + H2O <=> Tetrahydrofolate + 2-Dehydropantoate (R01226, EC 2.1.2.11). Catalysed by 3-methyl-2-oxobutanoate hydroxymethyltransferase: panB (LVJ94_19700).
3. 2-Dehydropantoate <=> (R)-Pantoate. (R)-Pantoate + NADP+ <=> 2-Dehydropantoate + NADPH + H+ (R02472, EC 1.1.1.169). Catalysed by 2-dehydropantoate 2-reductase: LVJ94_03375, LVJ94_03530, LVJ94_35710, LVJ94_40915, LVJ94_42445, LVJ94_43320, LVJ94_52090.
4. New starting compound: L-Aspartate <=> beta-Alanine. Reaction R00489. No gene is listed for this step.
5. (R)-Pantoate + beta-Alanine <=> Pantothenate. ATP + (R)-Pantoate + beta-Alanine <=> AMP + Diphosphate + Pantothenate (R02473, EC 6.3.2.1). Catalysed by pantoate--beta-alanine ligase: panC (LVJ94_24100).

## Phenylalanine biosynthesis, chorismate => phenylpyruvate => phenylalanine (module M00024, partly present)
1. Chorismate <=> Prephenate (R01715, EC 5.4.99.5). Catalysed by chorismate mutase: LVJ94_50590; chorismate mutase / prephenate dehydratase: pheA (LVJ94_23765).
2. Prephenate <=> Phenylpyruvate. Prephenate <=> Phenylpyruvate + H2O + CO2 (R01373, EC 4.2.1.51, 4.2.1.91). Catalysed by cyclohexadienyl dehydratase: LVJ94_45170; chorismate mutase / prephenate dehydratase: pheA.
3. Phenylpyruvate <=> L-Phenylalanine. L-Phenylalanine + 2-Oxoglutarate <=> Phenylpyruvate + L-Glutamate (R00694, EC 2.6.1.1, 2.6.1.9). Catalysed by aspartate aminotransferase: LVJ94_08480, LVJ94_30080, LVJ94_44325; histidinol-phosphate aminotransferase: LVJ94_30645.

## Further reactions
  trans,trans-Farnesyl diphosphate <=> Presqualene diphosphate. 2 trans,trans-Farnesyl diphosphate <=> Diphosphate + Presqualene diphosphate (R00702, EC 2.5.1.96). Catalysed by 4,4'-diapophytoene synthase: LVJ94_17705.
  Malonyl-CoA <=> 3,5,7,9,11,13,15-Heptaoxo-hexadecanoyl-[acp]. 8 Malonyl-CoA + Acyl-carrier protein <=> 3,5,7,9,11,13,15-Heptaoxo-hexadecanoyl-[acp] + 8 CO2 + 8 CoA (R09258, EC 2.3.1.-). Catalysed by minimal PKS ketosynthase (KS/KS alpha): LVJ94_37710, LVJ94_41865; minimal PKS chain-length factor (CLF/KS beta): LVJ94_37715, LVJ94_41860; minimal PKS acyl carrier protein: LVJ94_26320, LVJ94_37720, LVJ94_41855.
  3,5,7,9,11,13,15-Heptaoxo-hexadecanoyl-[acp] <=> 7,9,12-Octaketide intermediate 1 (R09259). Catalysed by minimal PKS ketosynthase (KS/KS alpha): LVJ94_37710, LVJ94_41865; minimal PKS chain-length factor (CLF/KS beta): LVJ94_37715, LVJ94_41860; minimal PKS acyl carrier protein: LVJ94_26320, LVJ94_37720, LVJ94_41855.
  7,9,12-Octaketide intermediate 1 <=> 7,9,12-Octaketide intermediate 2. 7,9,12-Octaketide intermediate 1 + NADPH + H+ <=> 7,9,12-Octaketide intermediate 2 + NADP+ (R09262, EC 1.1.1.-). Catalysed by ketoreductase: fabG (LVJ94_37725), fabG (LVJ94_41850).
  Malonamoyl-[acyl-carrier protein] + Malonyl-CoA <=> 18-Carbamoyl-3,5,7,9,11,13,15,17-octaoxooctadecanoyl-[acp]. Malonamoyl-[acyl-carrier protein] + 8 Malonyl-CoA <=> 18-Carbamoyl-3,5,7,9,11,13,15,17-octaoxooctadecanoyl-[acp] + 8 CO2 + 8 CoA (R11516, EC 2.3.1.260). Catalysed by minimal PKS ketosynthase (KS/KS alpha): LVJ94_37710, LVJ94_41865; minimal PKS chain-length factor (CLF/KS beta): LVJ94_37715, LVJ94_41860; minimal PKS acyl carrier protein: LVJ94_26320, LVJ94_37720, LVJ94_41855.
  18-Carbamoyl-3,5,7,9,11,13,15,17-octaoxooctadecanoyl-[acp] <=> C-9 Reduced nonaketamide. 18-Carbamoyl-3,5,7,9,11,13,15,17-octaoxooctadecanoyl-[acp] + NADPH + H+ <=> C-9 Reduced nonaketamide + NADP+ (R06642, EC 1.1.1.-). Catalysed by ketoreductase: fabG.
